One subsystem of 519441.6 (emmamglass/PATHGENN), a genome-scale metabolic model of Streptobacillus moniliformis DSM 12112: 4 reactions and 4 genes.
The model file names no subsystems; reactions are grouped by the subsystem or pathway that their identifiers have in BiGG, VMH, KEGG or MetaCyc, so a group may be only a fragment of its pathway.
The model names genes by KEGG entries, such as pgi:PG_0425. These are probably homologs, not this organism's own genes.

- S-Formylglutathione + H2O <=> GSH + Formate + H+ in the cytosol. S-FORMYLGLUTATHIONE-HYDROLASE-RXN (EC 3.1.2.12), encoded by pgi:PG_0425.
- Glycerone-phosphate + Glyceraldehyde3-phosphate <=> D-fructose-1,6-bisphosphate in the cytosol. Fructose-Bisphosphate Aldolase, Putative (EC 4.1.2.13), encoded by smf:Smon_0035.
- D-fructose-1,6-bisphosphate + H2O <=> Phosphate + D-fructose-6-phosphate in the cytosol. Fructose-1,6-Bisphosphatase, Putative / D-Fructose-1,6-Bisphosphate 1-Phosphohydrolase, Putative / Fbpase, Putative (EC 3.1.3.11), encoded by smf:Smon_0291.
- ATP + D-fructose-6-phosphate <=> ADP + H+ + D-fructose-1,6-bisphosphate in the cytosol. Phosphofructokinase (EC 2.7.1.11), encoded by smf:Smon_0412.

Genes: smf:Smon_0291, pgi:PG_0425, smf:Smon_0412, smf:Smon_0035

Subsystem: Methane metabolism